One subsystem of AGORA2 Streptococcus parauberis KCTC 11537, a genome-scale metabolic model of Streptococcus parauberis KCTC 11537, version 2.01: 7 reactions and 6 genes.

1. Erythrose 4-phosphate dehydrogenase, EC 1.2.1.72
   D-Erythrose 4-phosphate + H2O + NAD+ ⇌ 4-Phospho-D-erythronate + 2 H+ + NADH  (cytosol)
   Genes: 936154.3.2105.peg

2. Erythronate 4-phosphate (4per) dehydrogenase, EC 1.1.1.290
   4-Phospho-D-erythronate + NAD+ ⇌ H+ + NADH + 2-Oxo-3-hydroxy-4-phosphobutanoate  (cytosol)
   Genes: 936154.3.1616_4.peg

3. O-Phospho-4-hydroxy-L-threonine:2-oxoglutarate aminotransferase, EC 2.6.1.52
   L-glutamate + 2-Oxo-3-hydroxy-4-phosphobutanoate ⇌ 2-Oxoglutarate + O-Phospho-4-hydroxy-L-threonine  (cytosol)
   Genes: 936154.3.1618.peg

4. 4-Hydroxy-L-threonine synthase, EC 4.2.3.1
   H2O + O-Phospho-4-hydroxy-L-threonine → 4-Hydroxy-L-threonine + phosphate  (cytosol)
   Genes: g.3766.peg.1882

5. Pyridoxamine Kinase, EC 2.7.1.35
   ATP + Pyridoxamine → ADP + H+ + Pyridoxamine 5-phosphate  (cytosol)
   Genes: g.3766.peg.2167

6. Pyridoxal Kinase, EC 2.7.1.35
   ATP + Pyridoxal → ADP + H+ + Pyridoxal 5-phosphate  (cytosol)
   Genes: 936154.3.1779_12.peg

7. Pyridoxine Kinase, EC 2.7.1.35
   ATP + Pyridoxine → ADP + H+ + Pyridoxine 5-phosphate  (cytosol)
   Genes: g.3766.peg.2167

Genes: g.3766.peg.1882, 936154.3.2105.peg, 936154.3.1618.peg, 936154.3.1616_4.peg, g.3766.peg.2167, 936154.3.1779_12.peg

Subsystem: Vitamin B6 metabolism